Methionine Salvage in an organism or community that the file does not name
Subsystem of 2015_12_10_model (marichards/methanococcus), a genome-scale metabolic model of an organism or community that the file does not name. It holds 4 reactions and 4 genes.

- H+ + Phosphate + 5-Methylthioadenosine <-> Adenine + methylthioribose-1-phosphate in the cytosol. 5'-Methylthioadenosine:orthophosphate (EC 2.4.2.28), encoded by mmp0185. KEGG R01402.
- methylthioribose-1-phosphate <-> methylthioribulose-1-phosphate in the cytosol. 5-Methylthio-5-deoxy-D-ribose-1-phosphate ketol-isomerase (EC 5.3.1.23), encoded by mmp1618. KEGG R04420.
- methylthioribulose-1-phosphate -> H2O + 2,3-diketo5-methylthio-1-phosphopentane in the cytosol. S-Methyl-5-thio-D-ribulose-1-phosphate hydro-lyase (EC 4.2.1.109), encoded by mmp1187. KEGG R07392.
- L-Glutamate + 4-methylthio 2-oxobutyrate -> L-Methionine + 2-Oxoglutarate in the cytosol. 2-keto-4-methylthiobutyrate transamination (EC 2.6.1.5, 2.6.1.57), encoded by mmp1527. KEGG R07396.